Exchange and demand reactions in Anaerococcus prevotii DSM 20548
Subsystem of KBase model GCF_000024105.1, a genome-scale metabolic model of Anaerococcus prevotii DSM 20548. It holds 97 reactions.

Boundary reactions, extracellular space, leaves the system: Gly-Gln; Amylotriose; BET; Gly-Cys; D-Alanine; Cytosine; D-Mannitol; L-methionine R-oxide; Gly-Met; Taurine; Spermidine; Maltohexaose; chromate; gly-asp-L; Vitamin B12; N-Acetyl-D-glucosamine; CELB; L-Alanine; Fumarate; Gly-Phe; Thyminose; Glycerol-3-phosphate; Thiamin; D-Methionine; Sorbitol; Hg2+; Sucrose; Maltose; Ala-His; Uracil; Ursin; Cys-Gly; L-Valine; Ala-Gln; Cd2+; Cbl; L-alanylglycine; Ala-Leu; L-Methionine S-oxide; L-Glutamate; GLUM; L-Arabinose; Pb; L-Methionine; Allantoin; CO2; Succinate; Vitamin B12r; Gly-Tyr; Riboflavin; ala-L-asp-L; Gly-Leu; ala-L-glu-L; Nitrate; gly-glu-L; met-L-ala-L; L-Tryptophan; L-Leucine; D-Ribose; gly-pro-L; Glycerol; Putrescine; TRHL; L-Proline; 2-keto-3-deoxygluconate; Melibiose; Salicin; L-Isoleucine; Dulcose; D-Mannose; XAN; HYXN; ala-L-Thr-L; Fe(III)dicitrate; gly-asn-L; Citrate; D-Fructose.
Boundary reactions, extracellular space, both ways: Fe2+; Ca2+; O2; H+; Sulfate; Mn2+; Cl-; fe3; K+; Co2+; Phosphate; Cu2+; Zn2+; Mg; D-Glucose; NH3; Na+; H2O.
Boundary reactions, cytosol, leaves the system: Biomass; glycogen(n-1).